Lactobacillus sp. HMSC08B12 (Tjmoutinho/Lactobacillus): Arginine and proline metabolism
Organism: Lactobacillus sp. HMSC08B12
15 reactions and 10 genes.
The model file names no subsystems; reactions are grouped by the subsystem or pathway that their identifiers have in BiGG, VMH, KEGG or MetaCyc, so a group may be only a fragment of its pathway.

1. ATP:L-glutamate 5-phosphotransferase, EC 2.7.2.11
   ATP + L-Glutamate ⇌ ADP + L-Glutamyl 5-phosphate  (cytosol)
   Genes: 1581136_._3_._peg_._1790

2. L-glutamate-5-semialdehyde:NADP+ 5-oxidoreductase (phosphorylating), EC 1.2.1.41
   NADPH + H+ + L-Glutamyl 5-phosphate → NADP + Phosphate + L-Glutamate5-semialdehyde  (cytosol)
   Genes: 1581136_._3_._peg_._1791

3. L-glutamate 5-semialdehyde dehydratase (spontaneous)
   L-Glutamate5-semialdehyde → H2O + H+ + 1-Pyrroline-5-carboxylate  (cytosol)

4. L-Proline:NADP+ 5-oxidoreductase, EC 1.5.1.2
   NADP + L-Proline ⇌ NADPH + 2 H+ + 1-Pyrroline-5-carboxylate  (cytosol)
   Genes: 1581136_._3_._peg_._1792

5. L-Proline:NAD+ 5-oxidoreductase, EC 1.5.1.2
   NAD + L-Proline ⇌ NADH + 2 H+ + 1-Pyrroline-5-carboxylate  (cytosol)
   Genes: 1581136_._3_._peg_._1792

6. L-Ornithine:2-oxo-acid aminotransferase, EC 2.6.1.13
   L-Glutamate + L-Glutamate5-semialdehyde → 2-Oxoglutarate + Ornithine  (cytosol)

7. L-ornithine carboxy-lyase (putrescine-forming), EC 4.1.1.17
   Ornithine + H+ → CO2 + Putrescine  (cytosol)
   Genes: 1581136_._3_._peg_._1129 or 1581136_._3_._peg_._821

8. Carbamoyl-phosphate:L-ornithine carbamoyltransferase, EC 2.1.3.3
   Ornithine + Carbamoylphosphate → Phosphate + H+ + Citrulline  (cytosol)
   Genes: 1581136_._3_._peg_._205

9. Creatinine iminohydrolase, EC 3.5.4.1, 3.5.4.21
   H2O + H+ + Creatinine ⇌ NH3 + N-Methylhydantoin  (cytosol)
   Genes: 1581136_._3_._peg_._968

10. 1-Pyrroline-4-hydroxy-2-carboxylate aminohydrolase (decyclizing), EC 3.5.4.22
   NH3 + 2,5-Dioxopentanoate → H2O + H+ + 1-Pyrroline-4-hydroxy-2-carboxylate  (cytosol)
   Genes: 1581136_._3_._peg_._970

11. gamma-glutamyl-gamma aminobutyric acid dehydrogenase, EC 1.2.1.-
   H2O + NADP + gamma-glutamyl-gamma-butyraldehyde → NADPH + 2 H+ + gamma-Glutamyl-GABA  (cytosol)
   Genes: 1581136_._3_._peg_._1430

12. L-Arginine iminohydrolase, EC 3.5.3.6
   H2O + L-Arginine → NH3 + Citrulline  (cytosol)
   Genes: 1581136_._3_._peg_._203 or 1581136_._3_._peg_._203

13. 4-aminobutanal:NAD+ 1-oxidoreductase, EC 1.2.1.-, 1.2.1.19, 1.2.1.3
   H2O + NAD + 4-Aminobutanal → NADH + 2 H+ + GABA  (cytosol)
   Genes: 1581136_._3_._peg_._1430

14. rxn05126, EC 1.2.1.-
   H2O + NAD + gamma-glutamyl-gamma-butyraldehyde → NADH + 2 H+ + gamma-Glutamyl-GABA  (cytosol)
   Genes: 1581136_._3_._peg_._1430

15. N2-succinyl-L-arginine iminohydrolase (decarboxylating), EC 2.6.1.69, 3.5.3.23
   2 H2O + 2 H+ + N2-Succinyl-L-arginine → CO2 + 2 NH3 + N2-Succinyl-L-ornithine  (cytosol)
   Genes: 1581136_._3_._peg_._203